Reactions with no subsystem in Streptococcus pneumoniae serotype 2 (strain D39 / NCTC 7466) (part 4 of 4)
Subsystem of Path2Models BMID000000140491, a genome-scale metabolic model of Streptococcus pneumoniae serotype 2 (strain D39 / NCTC 7466). It holds 492 reactions and 256 genes.

492. MNXR19827_i, EC 3.4.11.-, 3.4.11.2, 3.4.21.-
   polypeptide ⇌ 2 polypeptide  (intracellular)
   Genes: MetaCyc_GIX6_700_MONOMER or MetaCyc_GIX6_2068_MONOMER